Cofactor and Prosthetic Group Biosynthesis in an organism or community that the file does not name
Subsystem of CP038001 (sDiegoMart/coralme), a genome-scale metabolic model of an organism or community that the file does not name. It holds 128 reactions and 116 genes.
The model file names no subsystems; reactions are grouped by the subsystem or pathway that their identifiers have in BiGG, VMH, KEGG or MetaCyc, so a group may be only a fragment of its pathway.

- H+ + NADPH + 5-Amino-6-(5'-phosphoribosylamino)uracil => NADP+ + 5-Amino-6-(5'-phosphoribitylamino)uracil in the cytosol. 5-amino-6-(5-phosphoribosylamino)uracil reductase (EC 1.1.1.193, 3.5.4.26), encoded by G_PA14_11400 [DCC84_30285]. Rhea 17845, 17846; KEGG R03458; MetaNetX MNXR95898.
- H2O + 5-Amino-6-(5'-phosphoribitylamino)uracil => Phosphate + 4-(1-D-Ribitylamino)-5-aminouracil in the cytosol. Pyrimidine phosphatase (EC 3.1.3.104, 3.1.3.-), no gene assigned. Rhea 25199, 25200; KEGG R07280; MetaNetX MNXR96145.
- 3,4-dihydroxy-2-butanone 4-phosphate + 4-(1-D-Ribitylamino)-5-aminouracil => Phosphate + 2 H2O + 6,7-Dimethyl-8-(1-D-ribityl)lumazine in the cytosol. Riboflavin synthase (EC 2.5.1.78, 2.5.1.9), encoded by G_PA14_11430 [DCC84_30270]. KEGG R04457; MetaNetX MNXR97501.
- 2 6,7-Dimethyl-8-(1-D-ribityl)lumazine => Riboflavin + 4-(1-D-Ribitylamino)-5-aminouracil in the cytosol. Riboflavin synthase (EC 2.5.1.9), encoded by G_PA14_11410 [DCC84_30280]. Rhea 20772, 20773; KEGG R00066; MetaNetX MNXR103430.
- H+ + NADH + Riboflavin => NAD+ + Reduced riboflavin in the cytosol. Flavin reductase (NAD) (EC 1.5.1.36, 1.5.1.41), encoded by G_PA14_10990 [DCC84_13560]. Rhea 31455, 31456; KEGG R09750; MetaNetX MNXR99602.
- ATP + Riboflavin => ADP + H+ + FMN in the cytosol. Riboflavin kinase (EC 2.7.1.26, 2.7.7.2), encoded by G_PA14_60380 [DCC84_29410]. Rhea 14357, 14358; KEGG R00549; MetaNetX MNXR103429.
- ATP + H+ + FMN => Diphosphate + FAD in the cytosol. FMN adenylyltransferase (EC 2.7.7.2, 2.7.1.26), encoded by G_PA14_60380 [DCC84_29410]. Rhea 17237, 17238; KEGG R00161; MetaNetX MNXR95501.
- H+ + NADH + FMN => NAD+ + Reduced FMN in the cytosol. FMN reductase (EC 1.5.1.-, 1.5.1.36, 1.5.1.39, 1.5.1.41, 1.5.1.42), encoded by G_PA14_10990 [DCC84_13560]. Rhea 21620, 21621; KEGG R05705; MetaNetX MNXR99607.
- H+ + NADPH + FMN => NADP+ + Reduced FMN in the cytosol. FMN reductase (EC 1.5.1.38), encoded by G_PA14_19530 [DCC84_32390] or G_PA14_34180 [DCC84_23535].
- O2 + L-Aspartate => Hydrogen peroxide + H+ + Iminoaspartate in the cytosol. L-aspartate oxidase (EC 1.4.3.16), encoded by G_PA14_54450 [DCC84_07310]. Rhea 25876, 25877; KEGG R00481; MetaNetX MNXR96094.
- Dihydroxyacetone phosphate + Iminoaspartate => Phosphate + 2 H2O + Quinolinate in the cytosol. Quinolinate synthase (EC 2.5.1.72), encoded by G_PA14_51330 [DCC84_26840]. Rhea 25888, 25889; KEGG R04292; MetaNetX MNXR103400.
- 2 H+ + 5-Phospho-alpha-D-ribose 1-diphosphate + Quinolinate => Diphosphate + CO2 + Nicotinate D-ribonucleotide in the cytosol. Nicotinate-nucleotide diphosphorylase (carboxylating) (EC 2.4.2.19), encoded by G_PA14_58700 [DCC84_29240]. Rhea 12733, 12734; KEGG R03348; MetaNetX MNXR101980.
- Nicotinate D-ribonucleotide + 5,6-Dimethylbenzimidazole => H+ + Nicotinate + N1-(5-Phospho-alpha-D-ribosyl)-5,6-dimethylbenzimidazole in the cytosol. Nicotinate-nucleotide dimethylbenzimidazole phosphoribosyltransferase (EC 2.4.2.21), encoded by G_PA14_47670 [DCC84_08100]. Rhea 11196, 11197; KEGG R04148; MetaNetX MNXR101979.
- H2O + N1-(5-Phospho-alpha-D-ribosyl)-5,6-dimethylbenzimidazole => Phosphate + N1-(alpha-D-ribosyl)-5,6-dimethylbenzimidazole in the cytosol. Alpha-ribazole 5-phosphate phosphatase (EC 3.1.3.73), encoded by G_PA14_47660 [DCC84_08105]. Rhea 24456, 24457; KEGG R04594; MetaNetX MNXR104116.
- ATP + H2O + 5-Phospho-alpha-D-ribose 1-diphosphate + Nicotinate => ADP + Phosphate + Diphosphate + Nicotinate D-ribonucleotide in the cytosol. Nicotinic acid mononucleotide pyrophosphorylase (EC 6.3.4.21), encoded by G_PA14_64960 [DCC84_02885] or G_PA14_64960 [DCC84_02885]. Rhea 36163, 36164; KEGG R01724; MetaNetX MNXR101909.
- Chorismate => Pyruvate + 4-Hydroxybenzoate in the cytosol. Chorismate pyruvate lyase (EC 4.1.3.40), encoded by G_PA14_70720 [DCC84_33315]. Rhea 16505, 16506; KEGG R01302; MetaNetX MNXR96711.
- 4-Hydroxybenzoate + All-trans-Octaprenyl diphosphate => Diphosphate + 3-Octaprenyl-4-hydroxybenzoate in the cytosol. Hydroxybenzoate octaprenyltransferase (EC 2.5.1.39), encoded by G_PA14_70730 [DCC84_33320]. Rhea 27782, 27783; KEGG R05615; MetaNetX MNXR100566.
- H+ + 3-Octaprenyl-4-hydroxybenzoate => CO2 + 2-Octaprenylphenol in the cytosol. Octaprenyl-hydroxybenzoate decarboxylase (EC 4.1.1.98), encoded by G_PA14_69150 [DCC84_32595] and G_PA14_11860 [DCC84_30060]. Rhea 27778, 27779; KEGG R04986; MetaNetX MNXR102201.
- 0.5 O2 + 2-Octaprenylphenol => 2-Octaprenyl-6-hydroxyphenol in the cytosol. 2-Octaprenylphenol hydroxylase, encoded by G_PA14_66920 [DCC84_02070]. MetaNetX MNXR102203.
- H+ + Pyruvate + Glyceraldehyde 3-phosphate => CO2 + 1-deoxy-D-xylulose 5-phosphate in the cytosol. 1-deoxy-D-xylulose 5-phosphate synthase (EC 2.2.1.7), encoded by G_PA14_11550 [DCC84_30235]. Rhea 12605, 12606; KEGG R05636; MetaNetX MNXR97831.
- H+ + NADPH + 1-deoxy-D-xylulose 5-phosphate => NADP+ + 2-C-methyl-D-erythritol 4-phosphate in the cytosol. 1-deoxy-D-xylulose reductoisomerase (EC 1.1.1.267), encoded by G_PA14_17130 [DCC84_06270]. Rhea 13717, 13718; KEGG R05688; MetaNetX MNXR97830.
- H+ + CTP + 2-C-methyl-D-erythritol 4-phosphate => Diphosphate + 4-(cytidine 5'-diphospho)-2-C-methyl-D-erythritol in the cytosol. 2-C-methyl-D-erythritol 4-phosphate cytidylyltransferase (EC 2.7.7.60), encoded by G_PA14_17340 [DCC84_06350]. Rhea 13429, 13430; KEGG R05633; MetaNetX MNXR96807.
- ATP + 4-(cytidine 5'-diphospho)-2-C-methyl-D-erythritol => ADP + H+ + 2-phospho-4-(cytidine 5'-diphospho)-2-C-methyl-D-erythritol in the cytosol. 4-(cytidine 5'-diphospho)-2-C-methyl-D-erythritol kinase (EC 2.7.1.148), encoded by G_PA14_61750 [DCC84_04625]. Rhea 18437, 18438; KEGG R05634; MetaNetX MNXR96558.
- 2-phospho-4-(cytidine 5'-diphospho)-2-C-methyl-D-erythritol => CMP + 2-C-methyl-D-erythritol 2,4-cyclodiphosphate in the cytosol. 2-C-methyl-D-erythritol 2,4-cyclodiphosphate synthase (EC 4.6.1.12), encoded by G_PA14_17420 [DCC84_06370]. Rhea 23864, 23865; KEGG R05637; MetaNetX MNXR101424.
- NADH + 2-C-methyl-D-erythritol 2,4-cyclodiphosphate => H2O + NAD+ + 1-hydroxy-2-methyl-2-(E)-butenyl 4-diphosphate in the cytosol. 2C-methyl-D-erythritol 2,4 cyclodiphosphate dehydratase (EC 1.17.7.1, 1.17.7.3), encoded by G_PA14_14880 [DCC84_05595]. MetaNetX MNXR101448.
- H+ + NADH + 1-hydroxy-2-methyl-2-(E)-butenyl 4-diphosphate => H2O + NAD+ + Dimethylallyl diphosphate in the cytosol. 1-hydroxy-2-methyl-2-(E)-butenyl 4-diphosphate reductase (dmpp) (EC 1.17.1.2), encoded by G_PA14_60330 [DCC84_29390]. MetaNetX MNXR97524.
- Isopentenyl diphosphate + Dimethylallyl diphosphate => Diphosphate + Geranyl diphosphate in the cytosol. Dimethylallyltranstransferase (EC 2.5.1.1, 2.5.1.10, 2.5.1.29), encoded by G_PA14_11560 [DCC84_30230]. Rhea 22408, 22409; KEGG R01658; MetaNetX MNXR97512.
- Isopentenyl diphosphate + Geranyl diphosphate => Diphosphate + Farnesyl diphosphate in the cytosol. Geranyltranstransferase (EC 2.5.1.10, 2.5.1.1, 2.5.1.29), encoded by G_PA14_11560 [DCC84_30230]. Rhea 19361, 19362; KEGG R02003; MetaNetX MNXR99634.
- H2O + Farnesyl diphosphate + Protoheme => Diphosphate + Heme O in the cytosol. Heme O synthase (EC 2.5.1.-), encoded by G_PA14_47150 [DCC84_28030] or G_PA14_01380 [DCC84_00345]. Rhea 28070, 28071; KEGG R07411; MetaNetX MNXR100596.
- Farnesyl diphosphate + 5 Isopentenyl diphosphate => 5 Diphosphate + All-trans-Octaprenyl diphosphate in the cytosol. Octaprenyl pyrophosphate synthase (EC 2.5.1.90), encoded by G_PA14_60470 [DCC84_29450]. Rhea 27798, 27799; KEGG R09248; MetaNetX MNXR102153.
- Farnesyl diphosphate + 8 Isopentenyl diphosphate => 8 Diphosphate + Undecaprenyl diphosphate in the cytosol. Undecaprenyl diphosphate synthase (EC 2.5.1.-, 2.5.1.31), encoded by G_PA14_17110 [DCC84_06260]. MetaNetX MNXR105043.
- Isopentenyl diphosphate <=> Dimethylallyl diphosphate in the cytosol. Isopentenyl-diphosphate D-isomerase (EC 5.3.3.2), encoded by G_PA14_64010 [DCC84_03290]. Rhea 23287, 23284; KEGG R01123; MetaNetX MNXR100796.
- H+ + NADH + 1-hydroxy-2-methyl-2-(E)-butenyl 4-diphosphate => H2O + NAD+ + Isopentenyl diphosphate in the cytosol. 1-hydroxy-2-methyl-2-(E)-butenyl 4-diphosphate reductase (ipdp) (EC 1.17.1.2), encoded by G_PA14_60330 [DCC84_29390]. MetaNetX MNXR100874.
- NAD+ + O-Phospho-4-hydroxy-L-threonine + 1-deoxy-D-xylulose 5-phosphate => Phosphate + 2 H2O + H+ + NADH + CO2 + Pyridoxine 5'-phosphate in the cytosol. Pyridoxine 5'-phosphate synthase (EC 1.1.1.262, 2.6.99.2), encoded by G_PA14_07740 [DCC84_30905] and G_PA14_54290 [DCC84_05180]. MetaNetX MNXR102439.
- O2 + Pyridoxine 5'-phosphate => Hydrogen peroxide + Pyridoxal 5'-phosphate in the cytosol. Pyridoxine 5'-phosphate oxidase (EC 1.4.3.5), encoded by G_PA14_50800 [DCC84_06585]. Rhea 15149, 15150; KEGG R00278; MetaNetX MNXR102438.
- H2O + Pyridoxal 5'-phosphate => Phosphate + Pyridoxal in the cytosol. Pyridoxal 5-phosphate phosphatase (EC 3.1.3.74, 2.7.1.35), encoded by G_PA14_72780 [DCC84_33560]. Rhea 20533, 20534; KEGG R00173; MetaNetX MNXR103368.
- ATP + Pyridoxal => ADP + H+ + Pyridoxal 5'-phosphate in the cytosol. Pyridoxal kinase (EC 2.7.1.35), encoded by G_PA14_72780 [DCC84_33560]. Rhea 10224, 10225; KEGG R00174; MetaNetX MNXR103361.
- H2O + Pyridoxine 5'-phosphate => Phosphate + Pyridoxine in the cytosol. Pyridoxine 5-phosphate phosphatase (EC 3.1.3.74, 2.7.1.35), encoded by G_PA14_72780 [DCC84_33560]. Rhea 25112, 25113; KEGG R01911; MetaNetX MNXR102440.
- D-Ribulose 5-phosphate => H+ + Formate + 3,4-dihydroxy-2-butanone 4-phosphate in the cytosol. 3,4-Dihydroxy-2-butanone-4-phosphate synthase (EC 4.1.99.12, 3.5.4.25), encoded by G_PA14_11420 [DCC84_30275]. KEGG R07281; MetaNetX MNXR97178.
- H2O + NAD+ + D-Erythrose 4-phosphate <=> 2 H+ + NADH + 4-Phospho-D-erythronate in the cytosol. Erythrose 4-phosphate dehydrogenase (EC 1.2.1.72), encoded by G_PA14_07170 [DCC84_31585]. Rhea 12056, 12057; KEGG R01825; MetaNetX MNXR97842.
- NAD+ + 4-Phospho-D-erythronate <=> H+ + NADH + 2-Oxo-3-hydroxy-4-phosphobutanoate in the cytosol. Erythronate 4-phosphate (4per) dehydrogenase (EC 1.1.1.290), encoded by G_PA14_46470 [DCC84_08710]. Rhea 18829, 18830; KEGG R04210; MetaNetX MNXR102495.
- L-Glutamate + 2-Oxo-3-hydroxy-4-phosphobutanoate <=> 2-Oxoglutarate + O-Phospho-4-hydroxy-L-threonine in the cytosol. O-Phospho-4-hydroxy-L-threonine:2-oxoglutarate aminotransferase (EC 2.6.1.52), encoded by G_PA14_23270 [DCC84_09145]. Rhea 16573, 16574; KEGG R05085; MetaNetX MNXR102169.
- H2O + O-Phospho-4-hydroxy-L-threonine => Phosphate + 4-Hydroxy-L-threonine in the cytosol. 4-Hydroxy-L-threonine synthase (EC 4.2.3.-, 4.2.3.1), encoded by G_PA14_16090 [DCC84_05840]. Rhea 30659, 30660; KEGG R05086; MetaNetX MNXR95024.
- ATP + GDP => H+ + AMP + Guanosine 3',5'-bis(diphosphate) in the cytosol. GDP diphosphokinase (EC 2.7.6.5), encoded by G_PA14_70470 [DCC84_33090]. Rhea 28098, 28099; MetaNetX MNXR100088.
- H2O + Guanosine 3',5'-bis(diphosphate) => Diphosphate + GDP in the cytosol. Guanosine-3',5'-bis(diphosphate) 3'-diphosphatase (EC 3.1.7.2, 2.7.6.5), encoded by G_PA14_70470 [DCC84_33090]. Rhea 14253, 14254; KEGG R00336; MetaNetX MNXR103109.
- H+ + NADPH + Oxidized glutathione <=> NADP+ + 2 Reduced glutathione in the cytosol. Glutathione oxidoreductase (EC 1.8.1.7), encoded by G_PA14_38330 [DCC84_16610]. Rhea 11740, 11741; KEGG R00115; MetaNetX MNXR100098.
- Formaldehyde + Reduced glutathione <=> Hydroxymethylglutathione in the cytosol. Formaldehyde glutathione ligase (spontaneous) (EC 4.4.1.22), encoded by G_PA_s0001 [PA_s0001]. Rhea 22491, 22490; KEGG R06982; MetaNetX MNXR99239.
- NAD+ + Hydroxymethylglutathione <=> H+ + NADH + S-Formylglutathione in the cytosol. Formaldehyde dehydrogenase (EC 1.1.1.-, 1.1.1.284, 1.1.1.1), encoded by G_PA14_17400 [DCC84_06360]. Rhea 19985, 19986; KEGG R06983; MetaNetX MNXR99237.
- H2O + S-Formylglutathione => H+ + Formate + Reduced glutathione in the cytosol. S-Formylglutathione hydralase (EC 3.1.2.12), encoded by G_PA14_17410 [DCC84_06365]. Rhea 14961, 14962; KEGG R00527; MetaNetX MNXR104357.
- H2O + GTP => H+ + Formate + 2-Amino-4-hydroxy-6-(erythro-1,2,3-trihydroxypropyl)dihydropteridine triphosphate in the cytosol. GTP cyclohydrolase I (EC 3.5.4.16), encoded by G_PA14_19630 [DCC84_04855] or G_PA14_42850 [DCC84_09855] or G_PA14_73050 [DCC84_33600]. Rhea 17473, 17474; KEGG R00424; MetaNetX MNXR100453.
- H2O + 2-Amino-4-hydroxy-6-(erythro-1,2,3-trihydroxypropyl)dihydropteridine triphosphate => H+ + Acetaldehyde + Inorganic triphosphate + 6-carboxy-5,6,7,8-tetrahydropterin in the cytosol. 6-carboxy-5,6,7,8-tetrahydropterin synthase (EC 4.1.2.50, 4.2.3.12), encoded by G_PA14_29600 [DCC84_21710]. Rhea 27966, 27967; KEGG R09959; MetaNetX MNXR95095.
- H+ + 6-carboxy-5,6,7,8-tetrahydropterin => Ammonium + 7-deaza-7-carboxyguanine in the cytosol. 7-deaza-7-carboxyguanine synthase (EC 4.3.99.3), encoded by G_PA14_51680 [DCC84_26900]. Rhea 27974, 27975; KEGG R10002; MetaNetX MNXR96522.
- ATP + Ammonium + 7-deaza-7-carboxyguanine => ADP + Phosphate + H2O + H+ + 7-cyano-7-carbaguanine in the cytosol. 7-cyano-7-carbaguanine synthase (EC 6.3.4.20), encoded by G_PA14_51670 [DCC84_26895]. Rhea 27982, 27983; KEGG R09978; MetaNetX MNXR96492.
- 3 H+ + 2 NADPH + 7-cyano-7-carbaguanine => 2 NADP+ + 7-aminomethyl-7-deazaguanine in the cytosol. 7-cyano-7-deazaguanine reductase (EC 1.7.1.13), encoded by G_PA14_27850 [DCC84_08865]. Rhea 13409, 13410; KEGG R07605; MetaNetX MNXR96521.
- ATP + H+ + Cobinamide <=> Inorganic triphosphate + Adenosyl cobinamide in the cytosol. Cobinamide adenyltransferase (EC 2.5.1.17), encoded by G_PA14_47790 [DCC84_08060]. MetaNetX MNXR96465.
- ATP + GTP => H+ + AMP + Guanosine 3'-diphosphate 5'-triphosphate in the cytosol. GTP diphosphokinase (EC 2.7.6.5), encoded by G_PA14_52180 [DCC84_07990]. Rhea 22088, 22089; KEGG R00429; MetaNetX MNXR100457.
- H2O + Guanosine 3'-diphosphate 5'-triphosphate => Phosphate + H+ + Guanosine 3',5'-bis(diphosphate) in the cytosol. Guanosine-5'-triphosphate,3'-diphosphate diphosphatase (EC 3.6.1.11, 3.6.1.40), encoded by G_PA14_69220 [DCC84_32660]. Rhea 13073, 13074; KEGG R03409; MetaNetX MNXR100099.
- ATP + 4-Amino-5-hydroxymethyl-2-methylpyrimidine => ADP + H+ + 4-Amino-2-methyl-5-phosphomethylpyrimidine in the cytosol. Hydroxymethylpyrimidine kinase (ATP) (EC 2.7.1.49, 2.7.4.7), encoded by G_PA14_12410 [DCC84_29855]. MetaNetX MNXR143164.
- ATP + 4-Amino-2-methyl-5-phosphomethylpyrimidine => ADP + 2-Methyl-4-amino-5-hydroxymethylpyrimidine diphosphate in the cytosol. Phosphomethylpyrimidine kinase (EC 2.7.4.7, 2.7.1.49), encoded by G_PA14_12410 [DCC84_29855]. MetaNetX MNXR143305.
- H2O + 2-Methyl-4-amino-5-hydroxymethylpyrimidine diphosphate => Phosphate + H+ + 4-Amino-2-methyl-5-phosphomethylpyrimidine in the cytosol. 2-Methyl-4-amino-5-hydroxymethylpyrimidine diphosphatase, encoded by G_PA14_30160 [DCC84_21545]. MetaNetX MNXR142616.
- H2O + 3-Methyl-2-oxobutanoate + 5,10-Methylenetetrahydrofolate => 2-Dehydropantoate + 5,6,7,8-Tetrahydrofolate in the cytosol. 3-methyl-2-oxobutanoate hydroxymethyltransferase (EC 2.1.2.11), encoded by G_PA14_62580 [DCC84_04175]. Rhea 11824, 11825; KEGG R01226; MetaNetX MNXR101702.
- H+ + NADPH + 2-Dehydropantoate => NADP+ + (R)-Pantoate in the cytosol. 2-dehydropantoate 2-reductase (EC 1.1.1.169), encoded by G_PA14_41900 [DCC84_09460] or G_PA14_57160 [DCC84_27020]. Rhea 16233, 16234; KEGG R02472; MetaNetX MNXR97779.
- ATP + Beta-Alanine + (R)-Pantoate => H+ + AMP + Diphosphate + (R)-Pantothenate in the cytosol. Pantothenate synthase (EC 6.3.2.1), encoded by G_PA14_62590 [DCC84_04170]. Rhea 10912, 10913; KEGG R02473; MetaNetX MNXR102345.
- ATP + (R)-Pantothenate => ADP + H+ + D-4'-Phosphopantothenate in the cytosol. Pantothenate kinase (EC 2.7.1.33), encoded by G_PA14_08630 [DCC84_30685]. Rhea 16373, 16374; KEGG R03018; MetaNetX MNXR103050.
- H+ + NADPH + 7,8-Dihydrofolate <=> NADP+ + 5,6,7,8-Tetrahydrofolate in the cytosol. Dihydrofolate reductase (EC 1.5.1.3), encoded by G_PA14_04580 [DCC84_32080]. Rhea 15009, 15010; KEGG R00939; MetaNetX MNXR97401.
- ATP + H+ + Molybdopterin => Diphosphate + Adenylated molybdopterin in the cytosol. Molybdopterin adenylyltransferase (EC 2.7.7.75), encoded by G_PA14_24900 [DCC84_09710]. Rhea 31331, 31334; KEGG R09726; MetaNetX MNXR101730.
- Molybdenum cofactor + Adenylated molybdopterin => AMP + Bis-molybdenum cofactor + Cu2+ in the cytosol. Bis-molybdenum cofactor synthase (EC 2.10.1.1), encoded by G_PA14_24910 [DCC84_09715]. MetaNetX MNXR138144.
- H+ + GTP + Bis-molybdenum cofactor => Diphosphate + Bis-molybdopterin mono-guanine dinucleotide in the cytosol. Bis-molybdopterin guanine dinucleotide synthase (single GDP) (EC 2.7.7.77), encoded by G_PA14_24890 [DCC84_09705]. MetaNetX MNXR96315.
- H+ + GTP + Bis-molybdopterin mono-guanine dinucleotide => Diphosphate + Bis-molybdopterin guanine dinucleotide in the cytosol. Bis-molybdopterin guanine dinucleotide synthase (EC 2.7.7.77), encoded by G_PA14_24890 [DCC84_09705]. MetaNetX MNXR96316.
- 2 H+ + Adenylated molybdopterin + Molybdate => H2O + AMP + Cu2+ + Molybdenum cofactor in the cytosol. Molybdenum cofactor synthase (EC 2.10.1.1), encoded by G_PA14_24910 [DCC84_09715]. MetaNetX MNXR138626.
- ATP + H+ + MoaD Protein with carboxylate => Diphosphate + MoaD Protein with bound AMP in the cytosol. Molybdopterin synthase sulfurylase, encoded by G_PA14_61670 [DCC84_04655]. MetaNetX MNXR101736.
- H2O + NAD+ => 2 H+ + AMP + NMN in the cytosol. NAD diphosphatase (EC 3.6.1.22, 3.6.1.9), encoded by G_PA14_40950 [DCC84_19215]. Rhea 11800, 11801; KEGG R00103; MetaNetX MNXR101861.
- H2O + NMN => Ammonium + Nicotinate D-ribonucleotide in the cytosol. Nicotinamide-nucleotide amidase (EC 3.5.1.42), encoded by G_PA14_17520 [DCC84_27490]. Rhea 12400, 12401; KEGG R02322; MetaNetX MNXR101969.
- ATP + NAD+ => ADP + H+ + NADP+ in the cytosol. NAD kinase (EC 2.7.1.23), encoded by G_PA14_24220 [DCC84_19510]. Rhea 18629, 18630; KEGG R00104; MetaNetX MNXR101882.
- H+ + N-((R)-4-Phosphopantothenoyl)-L-cysteine => CO2 + Pantetheine 4'-phosphate in the cytosol. Phosphopantothenoylcysteine decarboxylase (EC 4.1.1.36, 6.3.2.5), encoded by G_PA14_70240 [DCC84_33030]. Rhea 16793, 16794; KEGG R03269; MetaNetX MNXR103098.
- ATP + H+ + Pantetheine 4'-phosphate => Diphosphate + Dephospho-CoA in the cytosol. Pantetheine-phosphate adenylyltransferase (EC 2.7.7.3), encoded by G_PA14_04760 [DCC84_32030]. Rhea 19801, 19802; KEGG R03035; MetaNetX MNXR95892.
- ATP + Dephospho-CoA => ADP + H+ + CoA in the cytosol. Dephospho-CoA kinase (EC 2.7.1.24), encoded by G_PA14_58780 [DCC84_29275]. Rhea 18245, 18246; KEGG R00130; MetaNetX MNXR97762.
- H2O + O2 + Pyridoxamine 5'-phosphate => Hydrogen peroxide + Ammonium + Pyridoxal 5'-phosphate in the cytosol. Pyridoxamine 5'-phosphate oxidase (EC 1.4.3.5), encoded by G_PA14_50800 [DCC84_06585]. Rhea 15817, 15818; KEGG R00277; MetaNetX MNXR103355.
- L-Glutamine + Chorismate => L-Glutamate + 4-amino-4-deoxychorismate in the cytosol. 4-amino-4-deoxychorismate synthase (EC 2.6.1.85, 4.1.3.27), encoded by G_PA14_41820 [DCC84_08195]. Rhea 11672, 11673; KEGG R01716; MetaNetX MNXR95440.
- 4-amino-4-deoxychorismate => H+ + Pyruvate + 4-Aminobenzoate in the cytosol. 4-aminobenzoate synthase (EC 4.1.3.38), encoded by G_PA14_25710 [DCC84_25575]. Rhea 16201, 16202; KEGG R05553; MetaNetX MNXR95436.
- ATP + L-Glutamate + Dihydropteroate => ADP + Phosphate + H+ + 7,8-Dihydrofolate in the cytosol. Dihydrofolate synthase (EC 6.3.2.12, 6.3.2.17), encoded by G_PA14_23880 [DCC84_10725]. Rhea 23584, 23585; KEGG R02237; MetaNetX MNXR140043.
- ATP + L-Glutamate + L-Cysteine => ADP + Phosphate + H+ + Gamma-L-Glutamyl-L-cysteine in the cytosol. Gamma-glutamylcysteine synthetase (EC 6.3.2.2), encoded by G_PA14_68730 [DCC84_01245]. Rhea 13285, 13286; KEGG R00894; MetaNetX MNXR100074.
- ATP + Glycine + Gamma-L-Glutamyl-L-cysteine => ADP + Phosphate + H+ + Reduced glutathione in the cytosol. Glutathione synthetase (EC 6.3.2.3), encoded by G_PA14_05310 [DCC84_31835]. Rhea 13557, 13558; KEGG R00497; MetaNetX MNXR100450.
- ATP + L-Glutamate + TRNA (Glu) => AMP + Diphosphate + L-Glutamyl-tRNA(Glu) in the cytosol. Glutamyl-tRNA synthetase (EC 6.1.1.-, 6.1.1.17, 6.1.1.24), encoded by G_PA14_23560 [DCC84_10595]. KEGG R05578; MetaNetX MNXR100295.
- H+ + NADPH + L-Glutamyl-tRNA(Glu) => NADP+ + L-Glutamate 1-semialdehyde + TRNA (Glu) in the cytosol. Glutamyl-tRNA reductase (EC 1.2.1.70), encoded by G_PA14_61710 [DCC84_04640]. KEGG R04109; MetaNetX MNXR100294.
- L-Glutamate 1-semialdehyde <=> 5-Amino-4-oxopentanoate in the cytosol. Glutamate-1-semialdehyde aminotransferase (EC 5.4.3.8), encoded by G_PA14_12390 [DCC84_29865]. Rhea 14265, 14266; KEGG R02272; MetaNetX MNXR99850.
- 2 5-Amino-4-oxopentanoate => 2 H2O + H+ + Porphobilinogen in the cytosol. Porphobilinogen synthase (EC 4.2.1.24), encoded by G_PA14_69240 [DCC84_32670]. Rhea 24064, 24065; KEGG R00036; MetaNetX MNXR103095.
- H2O + 4 Porphobilinogen => 4 Ammonium + Hydroxymethylbilane in the cytosol. Hydroxymethylbilane synthase (EC 2.5.1.61, 4.3.1.8), encoded by G_PA14_69450 [DCC84_32770]. Rhea 13185, 13186; KEGG R00084; MetaNetX MNXR100658.
- Hydroxymethylbilane => H2O + Uroporphyrinogen III in the cytosol. Uroporphyrinogen-III synthase (EC 4.2.1.75), encoded by G_PA14_69440 [DCC84_32765]. Rhea 18965, 18966; KEGG R03165; MetaNetX MNXR105139.
- 2 S-Adenosyl-L-methionine + Uroporphyrinogen III => H+ + 2 S-Adenosyl-L-homocysteine + Dihydrosirohydrochlorin in the cytosol. Uroporphyrinogen methyltransferase (EC 2.1.1.107, 1.3.1.76, 4.99.1.4), encoded by G_PA14_30340 [DCC84_21465] or G_PA14_41563 [DCC84_08330]. Rhea 32459, 32460; KEGG R03194; MetaNetX MNXR105137.
- NAD+ + Dihydrosirohydrochlorin => H+ + NADH + Sirohydrochlorin in the cytosol. Sirohydrochlorin dehydrogenase (NAD) (EC 1.3.1.76, 2.1.1.107, 4.99.1.4), encoded by G_PA14_30340 [DCC84_21465]. Rhea 15613, 15614; KEGG R03947; MetaNetX MNXR104373.
- Fe2+ + Sirohydrochlorin => 3 H+ + Siroheme in the cytosol. Sirohydrochlorin ferrochelatase (EC 4.99.1.4, 1.3.1.76, 2.1.1.107), encoded by G_PA14_30340 [DCC84_21465]. Rhea 24360, 24361; KEGG R02864; MetaNetX MNXR104375.
- 4 H+ + Uroporphyrinogen III => 4 CO2 + Coproporphyrinogen III in the cytosol. Uroporphyrinogen decarboxylase (uroporphyrinogen III) (EC 4.1.1.37), encoded by G_PA14_66550 [DCC84_02220]. Rhea 19865, 19866; KEGG R03197; MetaNetX MNXR105140.
- O2 + 2 H+ + Coproporphyrinogen III => 2 H2O + 2 CO2 + Protoporphyrinogen IX in the cytosol. Coproporphyrinogen oxidase (O2 required) (EC 1.3.3.3), encoded by G_PA14_00280 [DCC84_00125]. Rhea 18257, 18258; KEGG R03220; MetaNetX MNXR96880.
- 2 S-Adenosyl-L-methionine + Coproporphyrinogen III => 2 CO2 + 2 5'-Deoxyadenosine + 2 L-Methionine + Protoporphyrinogen IX in the cytosol. Oxygen Independent coproporphyrinogen-III oxidase (EC 1.3.98.3, 1.3.99.22), encoded by G_PA14_44470 [DCC84_08590]. Rhea 15425, 15426; KEGG R06895; MetaNetX MNXR96881.
- H2O + 5'-Deoxyadenosine => 5'-deoxyribose + Adenine in the cytosol. 5'-deoxyadenosine nuclosidase, no gene assigned. Rhea 29859, 29860; MetaNetX MNXR95069.
- 0.5 O2 + 2-Octaprenyl-6-methoxyphenol => 2-Octaprenyl-6-methoxy-1,4-benzoquinol in the cytosol. 2-octaprenyl-6-methoxyphenol hydroxylase (EC 1.14.13.-), encoded by G_PA14_68980 [DCC84_32490]. MetaNetX MNXR138671.
- S-Adenosyl-L-methionine + 2-Octaprenyl-6-methoxy-1,4-benzoquinol => H+ + S-Adenosyl-L-homocysteine + 2-Octaprenyl-3-methyl-6-methoxy- 1,4-benzoquinol in the cytosol. 2-Octaprenyl-6-methoxy-benzoquinol methylase (EC 2.1.1.201, 2.1.1.163), encoded by G_PA14_66900 [DCC84_02080]. Rhea 27774, 27775; MetaNetX MNXR115030.
- 0.5 O2 + 2-Octaprenyl-3-methyl-6-methoxy- 1,4-benzoquinol => 2-Octaprenyl-3-methyl-5-hydroxy-6-methoxy-1,4-benzoquinol in the cytosol. 2-Octaprenyl-3-methyl-6-methoxy-1,4-benzoquinol hydroxylase (EC 1.14.13.-), encoded by G_PA14_08400 [DCC84_30780] or G_PA14_68955 [DCC84_32480]. MetaNetX MNXR138669.
- S-Adenosyl-L-methionine + 2-Octaprenyl-3-methyl-5-hydroxy-6-methoxy-1,4-benzoquinol => H+ + S-Adenosyl-L-homocysteine + Ubiquinol-8 in the cytosol. 3-Dimethylubiquinonol 3-methyltransferase (EC 2.1.1.64, 2.1.1.222), encoded by G_PA14_23220 [DCC84_09125]. Rhea 28679, 28680; MetaNetX MNXR97527.
- 4 ATP + 4 H2O + 4 L-Glutamine + Adenosyl cobyrinate diamide => 4 ADP + 4 L-Glutamate + 4 Phosphate + 4 H+ + Adenosylcobyric acid in the cytosol. Adenosylcobyric acid synthase (glutamine-hydrolysing) (EC 6.3.5.10), encoded by G_PA14_47690 [DCC84_08085]. MetaNetX MNXR95441.
- 4 H+ + IscU with bound [4Fe-4S] cluster => [4Fe-4S] iron-sulfur cluster + IscU scaffold protein in the cytosol. ISC [4Fe-4S] Transfer, encoded by G_PA14_14750 [DCC84_05550] and G_PA14_14740 [DCC84_05545]. MetaNetX MNXR100771.
- H+ + NAD+ + 2 S-Adenosyl-L-methionine + [4Fe-4S] iron-sulfur cluster + Octanoate (protein bound) => NADH + 2 5'-Deoxyadenosine + 2 L-Methionine + 2 Fe2+ + [2Fe-2S] iron-sulfur cluster + Lipoate (protein bound) in the cytosol. Lipoate synthase (EC 2.8.1.8), encoded by G_PA14_12130 [DCC84_29950]. MetaNetX MNXR101090.
- S-Adenosyl-L-methionine + Dethiobiotin + [2Fe-2S] iron-sulfur cluster => H+ + 5'-Deoxyadenosine + L-Methionine + Biotin + [2Fe-1S] desulfurated iron-sulfur cluster in the cytosol. Biotin synthase (EC 2.8.1.6), encoded by G_PA14_06500 [DCC84_31135]. MetaNetX MNXR96344.
- IscU scaffold protein + [2Fe-1S] desulfurated iron-sulfur cluster + IscS with bound sulfur => 4 H+ + IscU with bound [2Fe-2S] cluster + IscS sulfur acceptor protein in the cytosol. ISC [2Fe-2S] regeneration (EC 2.8.1.7), encoded by (G_PA14_14730 [DCC84_05540] or G_PA14_37830 [DCC84_23525]) and G_PA14_14740 [DCC84_05545]. MetaNetX MNXR100766.
- L-Cysteine + IscS sulfur acceptor protein => L-Alanine + IscS with bound sulfur in the cytosol. ISC Cysteine desulfuration (EC 2.8.1.7), encoded by G_PA14_14730 [DCC84_05540] or G_PA14_37830 [DCC84_23525]. MetaNetX MNXR100790.
- H+ + L-Alanine + Pimeloyl-CoA <=> CoA + CO2 + 8-Amino-7-oxononanoate in the cytosol. 8-amino-7-oxononanoate synthase (EC 2.3.1.47), encoded by G_PA14_06510 [DCC84_31130]. Rhea 20712, 20713; KEGG R03210; MetaNetX MNXR95854.
- S-Adenosyl-L-methionine + 8-Amino-7-oxononanoate <=> 7,8-Diaminononanoate + S-Adenosyl-4-methylthio-2-oxobutanoate in the cytosol. Adenosylmethionine-8-amino-7-oxononanoate transaminase (EC 2.6.1.62), encoded by G_PA14_05460 [DCC84_31690]. Rhea 16861, 16862; KEGG R03231; MetaNetX MNXR95806.
- ATP + CO2 + 7,8-Diaminononanoate => ADP + Phosphate + 3 H+ + Dethiobiotin in the cytosol. Dethiobiotin synthase (EC 6.3.3.3), encoded by G_PA14_06570 [DCC84_31115]. Rhea 15805, 15806; KEGG R03182; MetaNetX MNXR97180.
- FADH2 + 2 Fe2+ + IscU with bound [2Fe-2S] cluster + 2 IscS with bound sulfur => 6 H+ + FAD + 2 IscS sulfur acceptor protein + IscU with two bound [2Fe-2S] clusters in the cytosol. ISC [2Fe-2S] Synthesis II (EC 2.8.1.7), encoded by G_PA14_14730 [DCC84_05540] and G_PA14_14740 [DCC84_05545]. MetaNetX MNXR100768.
- 4 H+ + IscU with bound [2Fe-2S] cluster => IscU scaffold protein + [2Fe-2S] iron-sulfur cluster in the cytosol. ISC [2Fe-2S] Transfer, encoded by G_PA14_14750 [DCC84_05550] and G_PA14_14740 [DCC84_05545]. MetaNetX MNXR100769.
- Fe2+ + Protoporphyrin => 2 H+ + Protoheme in the cytosol. Ferrochelatase (EC 4.99.1.1), encoded by G_PA14_61580 [DCC84_04735]. Rhea 22584, 22585; KEGG R00310; MetaNetX MNXR99471.
- L-Cysteine + SufSE sulfur acceptor complex => L-Alanine + SufSE with bound sulfur in the cytosol. SUF Cysteine desulfuration (EC 2.8.1.7, 4.4.1.-, 4.4.1.16), encoded by G_PA14_16930 [DCC84_06205] and G_PA14_16920 [DCC84_06200]. MetaNetX MNXR104298.
- H2O + NAD+ + 5-amino-1-(5-phospho-D-ribosyl)imidazole => 3 H+ + NADH + 4-Amino-2-methyl-5-phosphomethylpyrimidine + 2 Formate in the cytosol. 4-amino-2-methyl-5-phosphomethylpyrimidine synthetase (EC 4.1.99.17), encoded by G_PA14_65740 [DCC84_02585]. MetaNetX MNXR142626.
- H+ + Octanoyl-ACP (n-C8:0ACP) => Acyl carrier protein + Octanoate (protein bound) in the cytosol. Lipoyl(octanoyl) transferase (EC 2.3.1.181), encoded by G_PA14_12120 [DCC84_29955]. MetaNetX MNXR101089.
- H+ + NADH + FAD => NAD+ + FADH2 in the cytosol. FAD reductase (EC 1.5.1.36, 1.5.1.37, 1.5.1.45), encoded by G_PA14_10990 [DCC84_13560]. Rhea 30147, 30148; KEGG R09748; MetaNetX MNXR99215.
- H2O + NAD+ => H+ + Nicotinamide + ADPribose in the cytosol. NAD nucleosidase (EC 3.2.2.5, 3.2.2.6, 3.5.1.-), encoded by G_PA14_49820 [DCC84_12085]. Rhea 16301, 16302; KEGG R00102; MetaNetX MNXR101888.
- H2O + Nicotinamide => Ammonium + Nicotinate in the cytosol. Nicotinamidase (EC 3.5.1.19, 3.5.1.-), encoded by G_PA14_64950 [DCC84_20070]. Rhea 14545, 14546; KEGG R01268; MetaNetX MNXR101977.
- Dihydroneopterin <=> Dihydromonapterin in the cytosol. Dihydroneopterin epimerase (EC 4.1.2.25), encoded by G_PA14_07590 [DCC84_30955]. MetaNetX MNXR138236.
- H+ + NADPH + Dihydromonapterin => NADP+ + Tetrahydromonapterin in the cytosol. Dihydromonapterin reductase (EC 1.5.1.-, 1.5.1.3), encoded by G_PA14_19640 [DCC84_04860]. MetaNetX MNXR97405.
- L-Aspartate + Ubiquinone-8 => H+ + Iminoaspartate + Ubiquinol-8 in the cytosol. L-aspartate oxidase (EC 1.4.3.16), encoded by G_PA14_54450 [DCC84_07310]. Rhea 28683, 28684; MetaNetX MNXR96091.
- L-Aspartate + Fumarate => H+ + Succinate + Iminoaspartate in the cytosol. L-aspartate oxidase (EC 1.5.99.-, 1.4.3.16), encoded by G_PA14_54450 [DCC84_07310]. Rhea 30043, 30044; MetaNetX MNXR96093.
- H2O + 2,3-dihydroxybenzoylserine => L-Serine + 2,3-Dihydroxybenzoate in the cytosol. 2,3-dihydroxybenzoylserine hydrolase, no gene assigned. MetaNetX MNXR97370.
- ATP + H+ + 2,3-Dihydroxybenzoate => Diphosphate + (2,3-Dihydroxybenzoyl)adenylate in the cytosol. 2,3-dihydroxybenzoate adenylate synthase (EC 2.7.7.58), no gene assigned. Rhea 20230, 20231; KEGG R01504; MetaNetX MNXR97369.
- L-Aspartate + Ubiquinone-9 => H+ + Iminoaspartate + Ubiquinol-9 in the cytosol. L-aspartate oxidase (EC 1.4.3.16), encoded by G_PA14_54450 [DCC84_07310]. Rhea 28683, 28684; MetaNetX MNXR96091.
- CoA + Apoprotein => H+ + Adenosine 3',5'-bisphosphate + Acyl carrier protein in the cytosol. Acyl-carrier protein synthase (EC 2.7.8.7), encoded by G_PA14_49340 [DCC84_25795]. MetaNetX MNXR95403.
- H2O + Thiamine diphosphate => Phosphate + H+ + Thiamin monophosphate in the cytosol. Thiamin pyrophosphatase (EC 3.6.1.-, 3.6.1.15), encoded by G_PA14_65420 [DCC84_02695]. Rhea 27998, 27999; KEGG R00615; MetaNetX MNXR104756.
- ATP + Thiamin monophosphate => ADP + Thiamine diphosphate in the cytosol. Thiamine-phosphate kinase (EC 2.7.4.16), encoded by G_PA14_11460 [DCC84_30260]. Rhea 15913, 15914; KEGG R00617; MetaNetX MNXR104907.

Genes: G_PA14_30160, G_PA14_16090, G_PA14_25710, G_PA14_11400, G_PA14_54450, G_PA14_24910, G_PA14_24890, G_PA14_61750, G_PA14_70720, G_PA14_00280, G_PA14_44470, G_PA14_11420, G_PA14_04580, G_PA14_23880, G_PA14_11560, G_PA14_60330, G_PA14_58780, G_PA14_41900, G_PA14_57160, G_PA14_17130, G_PA14_11550, G_PA14_07170, G_PA14_17400, G_PA_s0001, G_PA14_61580, G_PA14_10990, G_PA14_60380, G_PA14_12390, G_PA14_70470, G_PA14_68730, G_PA14_61710, G_PA14_23560, G_PA14_38330, G_PA14_05310, G_PA14_19630, G_PA14_42850, G_PA14_73050, G_PA14_69220, G_PA14_52180, G_PA14_70730, G_PA14_47150, G_PA14_01380, G_PA14_69450, G_PA14_12410, G_PA14_64010, G_PA14_14880, G_PA14_17420, G_PA14_17340, G_PA14_62580, G_PA14_24900, G_PA14_61670, G_PA14_40950, G_PA14_24220, G_PA14_64960, G_PA14_64950, G_PA14_58700, G_PA14_60470, G_PA14_69150, G_PA14_11860, G_PA14_66920, G_PA14_62590, G_PA14_50800, G_PA14_07740, G_PA14_54290, G_PA14_72780, G_PA14_46470, G_PA14_08630, G_PA14_69240, G_PA14_70240, G_PA14_04760, G_PA14_51330, G_PA14_11430, G_PA14_11410, G_PA14_17410, G_PA14_30340, G_PA14_65420, G_PA14_11460, G_PA14_41563, G_PA14_69440, G_PA14_66550, G_PA14_41820, G_PA14_08400, G_PA14_68955, G_PA14_23220, G_PA14_66900, G_PA14_68980, G_PA14_47690, G_PA14_47790, G_PA14_47670, G_PA14_06570, G_PA14_05460, G_PA14_47660, G_PA14_23270, G_PA14_14750, G_PA14_14740, G_PA14_12130, G_PA14_06500, G_PA14_16930, G_PA14_16920, G_PA14_14730, G_PA14_37830, G_PA14_65740, G_PA14_12120, G_PA14_17110, G_PA14_19530, G_PA14_34180, G_PA14_06510, G_PA14_17520, G_PA14_49820, G_PA14_27850, G_PA14_51670, G_PA14_51680, G_PA14_29600, G_PA14_19640, G_PA14_07590, G_PA14_49340